1224745.3.PATRIC.KEGGprot.bhi (csbl/cdifficile_diet_interactions): Styrene degradation
Organism: an organism or community that the file does not name
3 reactions and 6 genes.
The model file names no subsystems; reactions are grouped by the subsystem or pathway that their identifiers have in BiGG, VMH, KEGG or MetaCyc, so a group may be only a fragment of its pathway.
Identifiers like cdf:CD630_28420 are KEGG genes, often of other species, which seem to stand in for this genome's matching genes.

reaction | equation | compartment | EC | gene rule | PMID
rxn31354_c: NIT2 (NITRILASE 2) | PACT + NH3 → Benzyl cyanide + 2 H2O + H+ | cytosol | 3.5.5.1 | cdf:CD630_28420 or lrs:PX52LOC_04805 | -
rxn38278_c: Acrylamidase | Acrylamide + H2O → Acrylate + NH3 | cytosol | 3.5.1.4 | fbt:D770_25305 or lagg:B0E33_10030 or vei:Veis_0353 | -
rxn03663_c: 2-Hydroxy-6-oxoocta-2,4,7-trienoate formylhydrolase | 2-Hydroxy-6-oxoocta-2,4,7-trienoate + H2O → Oxopent-4-enoate + H+ + Acrylate | cytosol | 3.7.1.9 | pnp:IJ22_48610 | -